Glycolysis / Gluconeogenesis - Achromobacter sp. AONIH1
KEGG pathway achr00010
Organism: Achromobacter sp. AONIH1 (Prokaryotes > Bacteria > Betaproteobacteria > Achromobacter)
Projected from a reference pathway through KEGG orthologs, so not all of it need apply to this organism.
Class: Metabolism > Carbohydrate metabolism

[Gluconeogenesis, oxaloacetate => fructose-6P (module M00003, complete in this genome)]
1) Oxaloacetate => Phosphoenolpyruvate. GTP + Oxaloacetate <=> GDP + Phosphoenolpyruvate + CO2 (R00431, EC 4.1.1.32). Catalysed by phosphoenolpyruvate carboxykinase (GTP): C2U31_17345. Alternatively: ITP + Oxaloacetate <=> IDP + Phosphoenolpyruvate + CO2 (R00726, EC 4.1.1.32). Catalysed by phosphoenolpyruvate carboxykinase (GTP): C2U31_17345.
2) Phosphoenolpyruvate <=> 2-Phospho-D-glycerate. 2-Phospho-D-glycerate <=> Phosphoenolpyruvate + H2O (R00658, EC 4.2.1.11). Catalysed by enolase 1/2/3: C2U31_13325, C2U31_20250.
3) 2-Phospho-D-glycerate <=> 3-Phospho-D-glycerate (R01518, EC 5.4.2.11). Catalysed by 2,3-bisphosphoglycerate-dependent phosphoglycerate mutase: C2U31_02685; 2,3-bisphosphoglycerate-dependent phosphoglycerate mutase: C2U31_27735.
4) 3-Phospho-D-glycerate <=> 3-Phospho-D-glyceroyl phosphate. ATP + 3-Phospho-D-glycerate <=> ADP + 3-Phospho-D-glyceroyl phosphate (R01512, EC 2.7.2.3). Catalysed by phosphoglycerate kinase: pgk (C2U31_28390).
5) 3-Phospho-D-glyceroyl phosphate <=> D-Glyceraldehyde 3-phosphate. D-Glyceraldehyde 3-phosphate + Orthophosphate + NAD+ <=> 3-Phospho-D-glyceroyl phosphate + NADH + H+ (R01061, EC 1.2.1.12). Catalysed by glyceraldehyde 3-phosphate dehydrogenase (phosphorylating): gap (C2U31_28395).
6) D-Glyceraldehyde 3-phosphate <=> Glycerone phosphate (R01015, EC 5.3.1.1). Catalysed by triosephosphate isomerase (TIM): C2U31_11790.
7) Glycerone phosphate + D-Glyceraldehyde 3-phosphate <=> D-Fructose 1,6-bisphosphate. D-Fructose 1,6-bisphosphate <=> Glycerone phosphate + D-Glyceraldehyde 3-phosphate (R01068, EC 4.1.2.13). Catalysed by fructose-bisphosphate aldolase, class II: C2U31_28125.
8) D-Fructose 1,6-bisphosphate => D-Fructose 6-phosphate. D-Fructose 1,6-bisphosphate + H2O <=> D-Fructose 6-phosphate + Orthophosphate (R00762, EC 3.1.3.11). Catalysed by fructose-1,6-bisphosphatase I: C2U31_15010.

[Pyruvate oxidation, pyruvate => acetyl-CoA (module M00307, complete in this genome)]
1) Pyruvate + Thiamin diphosphate => 2-(alpha-Hydroxyethyl)thiamine diphosphate. Pyruvate + Thiamin diphosphate <=> 2-(alpha-Hydroxyethyl)thiamine diphosphate + CO2 (R00014, EC 1.2.4.1). Catalysed by pyruvate dehydrogenase E1 component: aceE (C2U31_17250), C2U31_13515, aceE (C2U31_17885).
2) 2-(alpha-Hydroxyethyl)thiamine diphosphate + Enzyme N6-(lipoyl)lysine <=> [Dihydrolipoyllysine-residue acetyltransferase] S-acetyldihydrolipoyllysine + Thiamin diphosphate (R03270, EC 1.2.4.1). Catalysed by pyruvate dehydrogenase E1 component: aceE, C2U31_13515.
3) [Dihydrolipoyllysine-residue acetyltransferase] S-acetyldihydrolipoyllysine <=> Acetyl-CoA + Enzyme N6-(dihydrolipoyl)lysine. Acetyl-CoA + Enzyme N6-(dihydrolipoyl)lysine <=> CoA + [Dihydrolipoyllysine-residue acetyltransferase] S-acetyldihydrolipoyllysine (R02569, EC 2.3.1.12). Catalysed by pyruvate dehydrogenase E2 component (dihydrolipoyllysine-residue acetyltransferase): aceF (C2U31_17890), C2U31_01935.
* Alternative to steps 1-3: Pyruvate => Acetyl-CoA. Pyruvate + CoA + NAD+ <=> Acetyl-CoA + CO2 + NADH + H+ (R00209, EC 1.2.1.104). Catalysed by pyruvate dehydrogenase E1 component: aceE, C2U31_13515; dihydrolipoyl dehydrogenase: C2U31_21195, lpdA (C2U31_17550), lpdA (C2U31_13550), lpdA (C2U31_17895), lpdA (C2U31_01940); pyruvate dehydrogenase E2 component (dihydrolipoyllysine-residue acetyltransferase): aceF, C2U31_01935.
4) Enzyme N6-(dihydrolipoyl)lysine <=> Enzyme N6-(lipoyl)lysine. Enzyme N6-(dihydrolipoyl)lysine + NAD+ <=> Enzyme N6-(lipoyl)lysine + NADH + H+ (R07618, EC 1.8.1.4). Catalysed by dihydrolipoyl dehydrogenase: C2U31_21195, lpdA.

[Glycolysis (Embden-Meyerhof pathway), glucose => pyruvate (module M00001, partly present)]
1) alpha-D-Glucose => alpha-D-Glucose 6-phosphate. Reaction R01786 or R02189 or R09085. No gene is listed for this step.
2) alpha-D-Glucose 6-phosphate <=> D-Fructose 6-phosphate (R13199, EC 5.3.1.9). Catalysed by glucose-6-phosphate isomerase: C2U31_26045, C2U31_00240.
3) D-Fructose 6-phosphate => D-Fructose 1,6-bisphosphate. Reaction R00756 or R05805. No gene is listed for this step.
4) D-Fructose 1,6-bisphosphate <=> Glycerone phosphate + D-Glyceraldehyde 3-phosphate. Reaction R01068 (C2U31_28125), as in step 7 of module M00003.
5) Glycerone phosphate <=> D-Glyceraldehyde 3-phosphate. Reaction R01015 (C2U31_11790), as in step 6 of module M00003.
6) D-Glyceraldehyde 3-phosphate <=> 3-Phospho-D-glyceroyl phosphate. Reaction R01061 (gap), as in step 5 of module M00003.
7) 3-Phospho-D-glyceroyl phosphate <=> 3-Phospho-D-glycerate. Reaction R01512 (pgk), as in step 4 of module M00003.
8) 3-Phospho-D-glycerate <=> 2-Phospho-D-glycerate. Reaction R01518 (C2U31_02685, C2U31_27735), as in step 3 of module M00003.
9) 2-Phospho-D-glycerate <=> Phosphoenolpyruvate. Reaction R00658 (C2U31_13325, C2U31_20250), as in step 2 of module M00003.
10) Phosphoenolpyruvate => Pyruvate. ATP + Pyruvate <=> ADP + Phosphoenolpyruvate (R00200, EC 2.7.1.40). Catalysed by pyruvate kinase: pyk (C2U31_17650), pyk (C2U31_09060).

[Further reactions]
* alpha-D-Glucose <=> beta-D-Glucose (R01602, EC 5.1.3.3). Catalysed by aldose 1-epimerase: C2U31_26520.
* alpha-D-Glucose 6-phosphate <=> beta-D-Glucose 6-phosphate (R02739, EC 5.3.1.9). Catalysed by glucose-6-phosphate isomerase: C2U31_26045, C2U31_00240.
* alpha-D-Glucose 6-phosphate <=> beta-D-Fructose 6-phosphate (R02740, EC 5.3.1.9). Catalysed by glucose-6-phosphate isomerase: C2U31_26045, C2U31_00240.
* Pyruvate <=> Phosphoenolpyruvate. ATP + Pyruvate + H2O <=> AMP + Phosphoenolpyruvate + Orthophosphate (R00199, EC 2.7.9.2). Catalysed by pyruvate, water dikinase: C2U31_18380.
* Acetyl-CoA => Acetate. ATP + Acetate + CoA <=> ADP + Acetyl-CoA + Orthophosphate (R00229, EC 6.2.1.13). Catalysed by acetate---CoA ligase (ADP-forming): C2U31_22365.
* Acetate => Acetyl-CoA. ATP + Acetate + CoA <=> AMP + Diphosphate + Acetyl-CoA (R00235, EC 6.2.1.1). Catalysed by acetyl-CoA synthetase: acs (C2U31_21745), acs (C2U31_13190), C2U31_13350.
* Acetaldehyde <=> Acetate. Acetaldehyde + NAD+ + H2O <=> Acetate + NADH + H+ (R00710, EC 1.2.1.3). Catalysed by aldehyde dehydrogenase (NAD+): C2U31_17420, C2U31_10375.
* Acetaldehyde <=> Acetate. Acetaldehyde + NADP+ + H2O <=> Acetate + NADPH + H+ (R00711, EC 1.2.1.-). Catalysed by aldehyde dehydrogenase: C2U31_06720.
* (S)-Lactate <=> Pyruvate. (S)-Lactate + NAD+ <=> Pyruvate + NADH + H+ (R00703, EC 1.1.1.27). Catalysed by L-lactate dehydrogenase: C2U31_03120.
* Ethanol <=> Acetaldehyde. Ethanol + NAD+ <=> Acetaldehyde + NADH + H+ (R00754, EC 1.1.1.1). Catalysed by S-(hydroxymethyl)glutathione dehydrogenase / alcohol dehydrogenase: C2U31_10540, C2U31_06405; alcohol dehydrogenase, propanol-preferring: C2U31_27850, C2U31_20215, C2U31_20600.
* D-Glucose 1-phosphate <=> alpha-D-Glucose 6-phosphate (R00959, EC 5.4.2.2). Catalysed by phosphomannomutase / phosphoglucomutase: C2U31_26050, C2U31_00235.
* Ethanol => Acetaldehyde. Ethanol + Ubiquinone <=> Acetaldehyde + Ubiquinol (R09479, EC 1.1.5.5). Catalysed by alcohol dehydrogenase (quinone), cytochrome c subunit: C2U31_00615.

[Modules complete in this genome]
* Glycolysis, core module involving three-carbon compounds (M00002)
* Gluconeogenesis, oxaloacetate => fructose-6P (M00003)
* Pyruvate oxidation, pyruvate => acetyl-CoA (M00307)
